One subsystem of Enterobacter-Hormaechei (paromita98/RECONSTRUCTION-OF-GENOME-SCALE-METABOLIC-MODEL), a genome-scale metabolic model of Enterobacter hormaechei: 5 reactions.

- O2 + Hydroxyquinol → 2 H+ + Maleylacetate in the cytosol. Benzene-1,2,4-triol:oxygen 1,2-oxidoreductase (decyclizing) (EC 1.13.11.37), no gene assigned.
- H+ + NADH + Maleylacetate → NAD + 3-Oxoadipate in the cytosol. 3-oxoadipate:NAD+ oxidoreductase (EC 1.3.1.32), no gene assigned.
- H+ + NADPH + Maleylacetate → NADP + 3-Oxoadipate in the cytosol. 3-oxoadipate:NADP+ oxidoreductase (EC 1.3.1.32), no gene assigned.
- O2 + Hydroxyquinol → 2 H+ + 3-Hydroxy-cis,cis-muconate in the cytosol. Benzene-1,2,4-triol:oxygen 1,2-oxidoreductase (decyclizing) (EC 1.13.11.37), no gene assigned.
- H+ + NADH + 5-Methylmaleylacetate → NAD + 2-Methyl-3-oxoadipate in the cytosol. maleylacetate reductase (EC 1.3.1.32), no gene assigned.

Subsystem: gamma-resorcylate degradation II